One subsystem of B_uniformis_HM_715 (behzadk/ParaGEM), a genome-scale metabolic model of an organism or community that the file does not name: 16 reactions and 15 genes.
The model file names no subsystems; reactions are grouped by the subsystem or pathway that their identifiers have in BiGG, VMH, KEGG or MetaCyc, so a group may be only a fragment of its pathway.

1. Alkaline phosphatase  Dihydroneopterin, EC 3.1.3.1
   2-Amino-4-hydroxy-6-(erythro-1,2,3-trihydroxypropyl)dihydropteridine triphosphate + 3 H2O → Dihydroneopterin + 2 H+ + 3 Phosphate  (cytosol)
   Genes: EIY76217_1 or EIY79890_1

2. Formimidoyltransferase cyclodeaminase reversible, EC 4.3.1.4
   2 H+ + 5forthf c → 5,10-Methenyltetrahydrofolate + Ammonium  (cytosol)

3. Methenyltetrahydrofolate cyclohydrolase, EC 3.5.4.9
   H2O + 5,10-Methenyltetrahydrofolate ⇌ 10-Formyltetrahydrofolate + H+  (cytosol)
   Genes: EIY71539_1 or EIY79270_1 or EIY81826_1

4. Formyltetrahydrofolate deformylase, EC 3.5.1.10
   10-Formyltetrahydrofolate + H2O → Formate + H+ + 5,6,7,8-Tetrahydrofolate  (cytosol)
   Genes: EIY81771_1

5. Formate-tetrahydrofolate ligase, EC 6.3.4.3
   ATP + Formate + 5,6,7,8-Tetrahydrofolate → 10-Formyltetrahydrofolate + ADP + Phosphate  (cytosol)
   Genes: EIY71539_1 or EIY81826_1

6. Formimidoyltransferase cyclodeaminase, EC 4.3.1.4
   L-Glutamate + 5forthf c ⇌ H+ + 5,6,7,8-Tetrahydrofolate + N-Formimidoyl-L-glutamate  (cytosol)
   Genes: EIY79272_1

7. Glycine Cleavage System, EC 2.1.2.10
   Glycine + Nicotinamide adenine dinucleotide + 5,6,7,8-Tetrahydrofolate → CO2 + 5,10-Methylenetetrahydrofolate + Nicotinamide adenine dinucleotide - reduced + Ammonium  (cytosol)
   Genes: EIY72395_1 and EIY73272_1 and EIY76744_1 and EIY78078_1

8. Methylenetetrahydrofolate dehydrogenase (NADP), EC 1.5.1.5
   5,10-Methylenetetrahydrofolate + Nicotinamide adenine dinucleotide phosphate ⇌ 5,10-Methenyltetrahydrofolate + Nicotinamide adenine dinucleotide phosphate - reduced  (cytosol)
   Genes: EIY81826_1

9. Tetrahydrofolate aminomethyltransferase, EC 2.1.2.10
   H2O + 5,10-Methenyltetrahydrofolate → 5-Formyltetrahydrofolate + H+  (cytosol)
   Genes: EIY71540_1

10. Aminomethyltransferase, EC 2.1.2.10
   5-Formyltetrahydrofolate + H+ → H2O + 5,10-Methenyltetrahydrofolate  (cytosol)
   Genes: EIY73272_1

11. 5 formethyltetrahydrofolate cyclo ligase, EC 6.3.3.2
   5-Formyltetrahydrofolate + ATP → ADP + 5,10-Methenyltetrahydrofolate + Phosphate  (cytosol)
   Genes: EIY74526_1

12. 5-Formyltetrahydrofolate, EC 2.1.2.5
   5-Formyltetrahydrofolate + L-Glutamate + H+ → 5,6,7,8-Tetrahydrofolate + N-Formyl-L-glutamate  (cytosol)
   Genes: EIY79272_1

13. 5 10 methylenetetrahydrofolatereductase  NADPH, EC 1.5.1.20
   2 H+ + 5,10-Methylenetetrahydrofolate + Nicotinamide adenine dinucleotide phosphate - reduced → 5-Methyltetrahydrofolate + Nicotinamide adenine dinucleotide phosphate  (cytosol)
   Genes: EIY75958_1

14. Glycolaldehyde dehydrogenase, EC 1.2.1.21
   Glycolaldehyde + H2O + Nicotinamide adenine dinucleotide → Glycolate + 2 H+ + Nicotinamide adenine dinucleotide - reduced  (cytosol)

15. Dihydrofolate reductase
   7,8-Dihydrofolate + Nicotinamide adenine dinucleotide phosphate ⇌ Nicotinamide adenine dinucleotide phosphate - reduced + Folate  (cytosol)
   Genes: EIY80371_1

16. Folate reductase, EC 1.5.1.3
   Nicotinamide adenine dinucleotide phosphate - reduced + Folate → 7,8-Dihydrofolate + Nicotinamide adenine dinucleotide phosphate  (cytosol)

Genes: EIY76217_1, EIY79890_1, EIY80371_1, EIY73272_1, EIY74526_1, EIY81771_1, EIY71539_1, EIY81826_1, EIY79272_1, EIY72395_1, EIY76744_1, EIY78078_1, EIY79270_1, EIY75958_1, EIY71540_1

Subsystem: Folate Metabolism